Glycolysis/gluconeogenesis in Adlercreutzia equolifaciens DSM 19450
Subsystem of AGORA2 Adlercreutzia equolifaciens DSM 19450, a genome-scale metabolic model of Adlercreutzia equolifaciens DSM 19450, version 2.01. It holds 15 reactions and 11 genes.

1. Aldehyde Dehydrogenase (Acetaldehyde, NAD) (ALDD2x), EC 1.2.1.3, 1.2.1.5
   Acetaldehyde + H2O + NAD+ → Acetate + 2 H+ + NADH  (cytosol)
   Genes: g.210980.CDS.544
   Rhea 25297; KEGG R00710; MetaNetX MNXR95749

2. Acetyl Coenzyme A Synthetase (ACS), EC 6.2.1.1
   Acetate + ATP + CoA → Acetyl-CoA + AMP + Diphosphate  (cytosol)
   Genes: g.210980.CDS.1617
   Rhea 23179; KEGG R00235; MetaNetX MNXR95413

3. Enolase (ENO), EC 4.2.1.11
   D-Glycerate 2-phosphate ⇌ H2O + Phosphoenolpyruvate  (cytosol)
   Genes: g.210980.CDS.1782
   Rhea 10167; KEGG R00658; MetaNetX MNXR97932

4. Fructose-Bisphosphate Aldolase (FBA), EC 4.1.2.13
   D-Fructose 1,6-bisphosphate ⇌ Dihydroxyacetone phosphate + Glyceraldehyde 3-phosphate  (cytosol)
   Genes: g.210980.CDS.2135
   Rhea 14732; KEGG R01068; MetaNetX MNXR99459

5. Triose-Phosphate Isomerase (TPI), EC 5.3.1.1
   Dihydroxyacetone phosphate ⇌ Glyceraldehyde 3-phosphate  (cytosol)
   Genes: g.210980.CDS.212
   KEGG R01015; MetaNetX MNXR104918

6. Glyceraldehyde-3-Phosphate Dehydrogenase (GAPD), EC 1.2.1.12, 1.2.1.59
   Glyceraldehyde 3-phosphate + NAD+ + phosphate ⇌ 3-Phospho-D-glyceroyl phosphate + H+ + NADH  (cytosol)
   Genes: g.210980.CDS.415
   Rhea 10303; KEGG R01061; MetaNetX MNXR100040

7. Phosphoglycerate Kinase (PGK), EC 2.7.2.3
   3-Phospho-D-glycerate + ATP ⇌ 3-Phospho-D-glyceroyl phosphate + ADP  (cytosol)
   Genes: g.210980.CDS.518
   Rhea 14804; KEGG R01512; MetaNetX MNXR102538

8. Fructose-Bisphosphatase (FBP), EC 3.1.3.11
   D-Fructose 1,6-bisphosphate + H2O → D-Fructose 6-phosphate + phosphate  (cytosol)
   Genes: g.210980.CDS.1106
   MetaNetX MNXR99465

9. beta-D-Glucose 6-phosphate ketol-isomerase (G6PI3), EC 5.3.1.9
   beta-D-glucose 6-phosphate ⇌ D-Fructose 6-phosphate  (cytosol)
   Genes: g.210980.CDS.429
   MetaNetX MNXR82946

10. Glucose-6-Phosphate Isomerase (PGI), EC 5.3.1.9
   D-Glucose 6-phosphate ⇌ D-Fructose 6-phosphate  (cytosol)
   Genes: g.210980.CDS.429
   MetaNetX MNXR102535

11. Phosphoglycerate Mutase (PGM), EC 5.4.2.1, 5.4.2.11, 5.4.2.12
   D-Glycerate 2-phosphate ⇌ 3-Phospho-D-glycerate  (cytosol)
   Genes: g.210980.CDS.380
   Rhea 15904; KEGG R01518; MetaNetX MNXR102547

12. Phosphoglucomutase (PGMT), EC 5.4.2.2, 5.4.2.5, 5.4.2.8
   D-Glucose 1-phosphate ⇌ D-Glucose 6-phosphate  (cytosol)
   KEGG R08639; MetaNetX MNXR102548

13. alpha-D-Glucose 6-phosphate ketol-isomerase (G6PI), EC 5.3.1.9
   D-Glucose 6-phosphate ⇌ beta-D-glucose 6-phosphate  (cytosol)
   Genes: g.210980.CDS.429
   MetaNetX MNXR69084

14. Pyruvate,phosphate dikinase. (PPDK), EC 2.7.9.1
   ATP + phosphate + Pyruvate → AMP + H+ + Phosphoenolpyruvate + Diphosphate  (cytosol)
   Genes: g.210980.CDS.1956
   MetaNetX MNXR4389

15. D-Glyceraldehyde:NAD+ Oxidoreductase Ec:1.2.1.3 (r0392)
   D-Glyceraldehyde + H2O + NAD+ ⇌ D-glycerate + 2 H+ + NADH  (cytosol)
   Genes: g.210980.CDS.544
   MetaNetX MNXR2740

Genes: g.210980.CDS.1617, g.210980.CDS.544, g.210980.CDS.1782, g.210980.CDS.2135, g.210980.CDS.1106, g.210980.CDS.429, g.210980.CDS.415, g.210980.CDS.518, g.210980.CDS.380, g.210980.CDS.1956, g.210980.CDS.212